# Metabolic pathways - Salmonella enterica subsp. arizonae (part 4 of 9)
KEGG pathway ses01100
Organism: Salmonella enterica subsp. arizonae (Prokaryotes > Bacteria > Enterobacteria > Salmonella)
Derived from the reference map by orthology, which does not show that the pathway is active here.

Ornithine biosynthesis, glutamate => ornithine (module M00028, complete in this genome)
3. N-Acetyl-L-glutamate 5-phosphate <=> N-Acetyl-L-glutamate 5-semialdehyde. N-Acetyl-L-glutamate 5-semialdehyde + Orthophosphate + NADP+ <=> N-Acetyl-L-glutamate 5-phosphate + NADPH + H+ (R03443, EC 1.2.1.38). Catalysed by N-acetyl-gamma-glutamyl-phosphate reductase: SARI_03543.
4. N-Acetyl-L-glutamate 5-semialdehyde <=> N-Acetylornithine. N-Acetylornithine + 2-Oxoglutarate <=> N-Acetyl-L-glutamate 5-semialdehyde + L-Glutamate (R02283, EC 2.6.1.11). Catalysed by acetylornithine/N-succinyldiaminopimelate aminotransferase: SARI_04147.
5. N-Acetylornithine <=> L-Ornithine. N-Acetylornithine + H2O <=> Acetate + L-Ornithine (R00669, EC 3.5.1.16). Catalysed by acetylornithine deacetylase: SARI_03544.

Guanine ribonucleotide biosynthesis, IMP => GDP,GTP (module M00050, complete in this genome)
1. IMP <=> Xanthosine 5'-phosphate. IMP + NAD+ + H2O <=> Xanthosine 5'-phosphate + NADH + H+ (R01130, EC 1.1.1.205). Catalysed by IMP dehydrogenase: SARI_00365.
2. Xanthosine 5'-phosphate <=> GMP. ATP + Xanthosine 5'-phosphate + Ammonia <=> AMP + Diphosphate + GMP (R01230, EC 6.3.5.2). Catalysed by GMP synthase (glutamine-hydrolysing): SARI_00366, SARI_00449. Alternatively: ATP + Xanthosine 5'-phosphate + L-Glutamine + H2O <=> AMP + Diphosphate + GMP + L-Glutamate (R01231, EC 6.3.5.2). Catalysed by GMP synthase (glutamine-hydrolysing): SARI_00366, SARI_00449.
3. GMP <=> GDP. ATP + GMP <=> ADP + GDP (R00332, EC 2.7.4.8). Catalysed by guanylate kinase: SARI_03899.
4. GDP <=> GTP. ATP + GDP <=> ADP + GTP (R00330, EC 2.7.4.6). Catalysed by nucleoside-diphosphate kinase: SARI_00351.

Pyrimidine ribonucleotide biosynthesis, UMP => UDP/UTP,CDP/CTP (module M00052, complete in this genome)
1. UMP <=> UDP. ATP + UMP <=> ADP + UDP (R00158, EC 2.7.4.22). Catalysed by uridylate kinase: SARI_02785.
2. UDP <=> UTP. ATP + UDP <=> ADP + UTP (R00156, EC 2.7.4.6). Catalysed by nucleoside-diphosphate kinase: SARI_00351.
3. UTP <=> CTP. ATP + UTP + Ammonia <=> ADP + Orthophosphate + CTP (R00571, EC 6.3.4.2). Catalysed by CTP synthase: SARI_00008. Alternatively: ATP + UTP + L-Glutamine + H2O <=> ADP + Orthophosphate + CTP + L-Glutamate (R00573, EC 6.3.4.2). Catalysed by CTP synthase: SARI_00008.
4. CTP <=> CDP. ATP + CDP <=> ADP + CTP (R00570, EC 2.7.4.6). Catalysed by nucleoside-diphosphate kinase: SARI_00351.

Glucuronate degradation, glucuronate => pyruvate + glyceraldehyde-3P (module M00061, complete in this genome)
1. D-Glucuronate <=> D-Fructuronate (R01482, EC 5.3.1.12). Catalysed by glucuronate isomerase: SARI_04489.
2. D-Fructuronate <=> D-Mannonate. D-Mannonate + NAD+ <=> D-Fructuronate + NADH + H+ (R02454, EC 1.1.1.57). Catalysed by fructuronate reductase: SARI_01444, SARI_04490.
3. D-Mannonate <=> 2-Dehydro-3-deoxy-D-gluconate. D-Mannonate <=> 2-Dehydro-3-deoxy-D-gluconate + H2O (R05606, EC 4.2.1.8). Catalysed by mannonate dehydratase: SARI_04491; mannonate dehydratase: SARI_01441.
4. 2-Dehydro-3-deoxy-D-gluconate <=> 2-Dehydro-3-deoxy-6-phospho-D-gluconate. ATP + 2-Dehydro-3-deoxy-D-gluconate <=> ADP + 2-Dehydro-3-deoxy-6-phospho-D-gluconate (R01541, EC 2.7.1.45). Catalysed by 2-dehydro-3-deoxygluconokinase: SARI_04022.
5. 2-Dehydro-3-deoxy-6-phospho-D-gluconate <=> Pyruvate + D-Glyceraldehyde 3-phosphate. 2-Dehydro-3-deoxy-6-phospho-D-gluconate <=> D-Glyceraldehyde 3-phosphate + Pyruvate (R05605, EC 4.1.2.14). Catalysed by 2-dehydro-3-deoxyphosphogluconate aldolase / (4S)-4-hydroxy-2-oxoglutarate aldolase: SARI_01062.

ADP-LDmanHep biosynthesis, sedoheptulose-7P => ADP-LDmanHep (module M00064, complete in this genome)
1. Sedoheptulose 7-phosphate <=> D-glycero-beta-D-manno-Heptose 7-phosphate (R05645, EC 5.3.1.28). Catalysed by D-sedoheptulose 7-phosphate isomerase: SARI_02700.
2. D-glycero-beta-D-manno-Heptose 7-phosphate <=> D-glycero-beta-D-manno-Heptose 1,7-bisphosphate. ATP + D-glycero-beta-D-manno-Heptose 7-phosphate <=> ADP + D-glycero-beta-D-manno-Heptose 1,7-bisphosphate (R05646, EC 2.7.1.167). Catalysed by D-beta-D-heptose 7-phosphate kinase / D-beta-D-heptose 1-phosphate adenosyltransferase: SARI_04429.
3. D-glycero-beta-D-manno-Heptose 1,7-bisphosphate <=> D-glycero-beta-D-manno-Heptose 1-phosphate. D-glycero-beta-D-manno-Heptose 1,7-bisphosphate + H2O <=> D-glycero-beta-D-manno-Heptose 1-phosphate + Orthophosphate (R05647, EC 3.1.3.82). Catalysed by D-glycero-D-manno-heptose 1,7-bisphosphate phosphatase: SARI_02753.
4. D-glycero-beta-D-manno-Heptose 1-phosphate <=> ADP-D-glycero-beta-D-manno-heptose. ATP + D-glycero-beta-D-manno-Heptose 1-phosphate <=> Diphosphate + ADP-D-glycero-beta-D-manno-heptose (R05644, EC 2.7.7.70). Catalysed by D-beta-D-heptose 7-phosphate kinase / D-beta-D-heptose 1-phosphate adenosyltransferase: SARI_04429.
5. ADP-D-glycero-beta-D-manno-heptose <=> ADP-L-glycero-beta-D-manno-heptose (R05176, EC 5.1.3.20). Catalysed by ADP-L-glycero-D-manno-heptose 6-epimerase: SARI_03931.

NAD biosynthesis, aspartate => quinolinate => NAD (module M00115, complete in this genome)
1. L-Aspartate <=> Iminoaspartate. L-Aspartate + Oxygen <=> Iminoaspartate + Hydrogen peroxide (R00481, EC 1.4.3.16). Catalysed by L-aspartate oxidase: SARI_00282.
2. Iminoaspartate <=> Quinolinate. Quinolinate + 2 H2O + Orthophosphate <=> Iminoaspartate + Glycerone phosphate (R04292, EC 2.5.1.72). Catalysed by quinolinate synthase: SARI_02180.
3. Quinolinate <=> Nicotinate D-ribonucleotide. Nicotinate D-ribonucleotide + Diphosphate + CO2 <=> Quinolinate + 5-Phospho-alpha-D-ribose 1-diphosphate (R03348, EC 2.4.2.19). Catalysed by nicotinate-nucleotide pyrophosphorylase (carboxylating): SARI_02850.
4. Nicotinate D-ribonucleotide <=> Deamino-NAD+. ATP + Nicotinate D-ribonucleotide <=> Diphosphate + Deamino-NAD+ (R03005, EC 2.7.7.1, 2.7.7.18). Catalysed by nicotinate-nucleotide adenylyltransferase: SARI_02287; HTH-type transcriptional regulator, transcriptional repressor of NAD biosynthesis genes: SARI_03003.
5. Deamino-NAD+ <=> NAD+. ATP + Deamino-NAD+ + Ammonia <=> AMP + Diphosphate + NAD+ (R00189, EC 6.3.1.5). Catalysed by NAD+ synthase: SARI_01668.

Pantothenate biosynthesis, valine/L-aspartate => pantothenate (module M00119, complete in this genome)
1. L-Valine <=> 3-Methyl-2-oxobutanoic acid. Reaction R01214 (SARI_03749), as in step 5 of module M00019.
2. 3-Methyl-2-oxobutanoic acid <=> 2-Dehydropantoate. 5,10-Methylenetetrahydrofolate + 3-Methyl-2-oxobutanoic acid + H2O <=> Tetrahydrofolate + 2-Dehydropantoate (R01226, EC 2.1.2.11). Catalysed by 3-methyl-2-oxobutanoate hydroxymethyltransferase: SARI_02816.
3. 2-Dehydropantoate <=> (R)-Pantoate. (R)-Pantoate + NADP+ <=> 2-Dehydropantoate + NADPH + H+ (R02472, EC 1.1.1.169). Catalysed by 2-dehydropantoate 2-reductase: SARI_02500.
4. New starting compound: L-Aspartate <=> beta-Alanine. L-Aspartate <=> beta-Alanine + CO2 (R00489, EC 4.1.1.11). Catalysed by aspartate 1-decarboxylase: SARI_02818.
5. (R)-Pantoate + beta-Alanine <=> Pantothenate. ATP + (R)-Pantoate + beta-Alanine <=> AMP + Diphosphate + Pantothenate (R02473, EC 6.3.2.1). Catalysed by pantoate--beta-alanine ligase: SARI_02817.

Coenzyme A biosynthesis, pantothenate => CoA (module M00120, complete in this genome)
1. Pantothenate <=> D-4'-Phosphopantothenate. ATP + Pantothenate <=> ADP + D-4'-Phosphopantothenate (R03018, EC 2.7.1.33). Catalysed by type I pantothenate kinase: SARI_03523.
2. D-4'-Phosphopantothenate <=> (R)-4'-Phosphopantothenoyl-L-cysteine. CTP + D-4'-Phosphopantothenate + L-Cysteine <=> CMP + Diphosphate + (R)-4'-Phosphopantothenoyl-L-cysteine (R04231, EC 6.3.2.5). Catalysed by phosphopantothenoylcysteine decarboxylase / phosphopantothenate---cysteine ligase: SARI_03911.
3. (R)-4'-Phosphopantothenoyl-L-cysteine <=> Pantetheine 4'-phosphate. (R)-4'-Phosphopantothenoyl-L-cysteine <=> Pantetheine 4'-phosphate + CO2 (R03269, EC 4.1.1.36). Catalysed by phosphopantothenoylcysteine decarboxylase / phosphopantothenate---cysteine ligase: SARI_03911.
4. Pantetheine 4'-phosphate <=> Dephospho-CoA. ATP + Pantetheine 4'-phosphate <=> Diphosphate + Dephospho-CoA (R03035, EC 2.7.7.3). Catalysed by pantetheine-phosphate adenylyltransferase: SARI_03915.
5. Dephospho-CoA <=> CoA. ATP + Dephospho-CoA <=> ADP + CoA (R00130, EC 2.7.1.24). Catalysed by dephospho-CoA kinase: SARI_02855.

Biotin biosynthesis, pimeloyl-ACP/CoA => biotin (module M00123, complete in this genome)
1. Pimeloyl-[acyl-carrier protein] <=> 8-Amino-7-oxononanoate. Pimeloyl-[acyl-carrier protein] + L-Alanine <=> 8-Amino-7-oxononanoate + Acyl-carrier protein + CO2 (R10124, EC 2.3.1.47). Catalysed by 8-amino-7-oxononanoate synthase: SARI_02131.
2. New starting compound: Pimeloyl-CoA <=> 8-Amino-7-oxononanoate. Pimeloyl-CoA + L-Alanine <=> 8-Amino-7-oxononanoate + CoA + CO2 (R03210, EC 2.3.1.47). Catalysed by 8-amino-7-oxononanoate synthase: SARI_02131.
3. 8-Amino-7-oxononanoate <=> 7,8-Diaminononanoate. S-Adenosyl-L-methionine + 8-Amino-7-oxononanoate <=> S-Adenosyl-4-methylthio-2-oxobutanoate + 7,8-Diaminononanoate (R03231, EC 2.6.1.62). Catalysed by adenosylmethionine---8-amino-7-oxononanoate aminotransferase: SARI_02133.
4. 7,8-Diaminononanoate <=> Dethiobiotin. ATP + 7,8-Diaminononanoate + CO2 <=> ADP + Orthophosphate + Dethiobiotin (R03182, EC 6.3.3.3). Catalysed by dethiobiotin synthetase: SARI_01489, SARI_02129.
5. Dethiobiotin <=> Biotin. Dethiobiotin + Sulfur donor + 2 S-Adenosyl-L-methionine + 2 e- + 2 H+ <=> Biotin + 2 L-Methionine + 2 5'-Deoxyadenosine (R01078, EC 2.8.1.6). Catalysed by biotin synthase: SARI_02132.

Homoprotocatechuate degradation, homoprotocatechuate => 2-oxohept-3-enedioate (module M00533, complete in this genome)
1. 3,4-Dihydroxyphenylacetate <=> 2-Hydroxy-5-carboxymethylmuconate semialdehyde. 3,4-Dihydroxyphenylacetate + Oxygen <=> 2-Hydroxy-5-carboxymethylmuconate semialdehyde (R03303, EC 1.13.11.15). Catalysed by 3,4-dihydroxyphenylacetate 2,3-dioxygenase: SARI_01899.
2. 2-Hydroxy-5-carboxymethylmuconate semialdehyde <=> 5-Carboxymethyl-2-hydroxymuconate. 2-Hydroxy-5-carboxymethylmuconate semialdehyde + NAD+ + H2O <=> 5-Carboxymethyl-2-hydroxymuconate + NADH + H+ (R04418, EC 1.2.1.60). Catalysed by 5-carboxymethyl-2-hydroxymuconic-semialdehyde dehydrogenase: SARI_01900.
3. 5-Carboxymethyl-2-hydroxymuconate <=> 5-Carboxy-2-oxohept-3-enedioate (R04379, EC 5.3.3.10). Catalysed by 5-carboxymethyl-2-hydroxymuconate isomerase: SARI_01898.
4. 5-Carboxy-2-oxohept-3-enedioate <=> 2-Hydroxyhepta-2,4-dienedioate. 5-Carboxy-2-oxohept-3-enedioate <=> 2-Hydroxyhepta-2,4-dienedioate + CO2 (R04380, EC 4.1.1.68). Catalysed by 5-oxopent-3-ene-1,2,5-tricarboxylate decarboxylase / 2-hydroxyhepta-2,4-diene-1,7-dioate isomerase: SARI_01901.
5. 2-Hydroxyhepta-2,4-dienedioate <=> 2-Oxohept-3-enedioate. 2-Oxohept-3-enedioate <=> 2-Hydroxyhepta-2,4-dienedioate (R04134, EC 5.3.3.-). Catalysed by 5-oxopent-3-ene-1,2,5-tricarboxylate decarboxylase / 2-hydroxyhepta-2,4-diene-1,7-dioate isomerase: SARI_01901.

Ascorbate degradation, ascorbate => D-xylulose-5P (module M00550, complete in this genome)
1. Ascorbate <=> L-Ascorbate 6-phosphate. Protein N(pi)-phospho-L-histidine + Ascorbate <=> Protein histidine + L-Ascorbate 6-phosphate (R07671, EC 2.7.1.194). Catalysed by ascorbate PTS system EIIA or EIIAB component: SARI_00555, SARI_03249; ascorbate PTS system EIIB component: SARI_00557, SARI_02045, SARI_03250; ascorbate PTS system EIIC component: SARI_00558, SARI_02046, SARI_03251.
2. L-Ascorbate 6-phosphate <=> 3-Dehydro-L-gulonate 6-phosphate. L-Ascorbate 6-phosphate + H2O <=> 3-Dehydro-L-gulonate 6-phosphate (R07677, EC 3.1.1.-). Catalysed by L-ascorbate 6-phosphate lactonase: SARI_03252.
3. 3-Dehydro-L-gulonate 6-phosphate <=> L-Xylulose 5-phosphate. 3-Dehydro-L-gulonate 6-phosphate + H+ <=> L-Xylulose 5-phosphate + CO2 (R07125, EC 4.1.1.85). Catalysed by 3-dehydro-L-gulonate-6-phosphate decarboxylase: SARI_03248.
4. L-Xylulose 5-phosphate <=> L-Ribulose 5-phosphate. L-Ribulose 5-phosphate <=> L-Xylulose 5-phosphate (R03244, EC 5.1.3.22). Catalysed by L-ribulose-5-phosphate 3-epimerase: SARI_03247.
5. L-Ribulose 5-phosphate <=> D-Xylulose 5-phosphate (R05850, EC 5.1.3.4). Catalysed by L-ribulose-5-phosphate 4-epimerase: SARI_02904, SARI_03245.

Dissimilatory nitrate reduction, nitrate => ammonia (module M00530, complete in this genome)
1. Nitrate <=> Nitrite. Nitrite + Acceptor + H2O <=> Nitrate + Reduced acceptor (R00798, EC 1.7.99.-). Catalysed by nitrate reductase / nitrite oxidoreductase, alpha subunit: SARI_01190; nitrate reductase / nitrite oxidoreductase, beta subunit: SARI_01191; nitrate reductase gamma subunit: SARI_01193; nitrate reductase (cytochrome): SARI_00631; nitrate reductase (cytochrome), electron transfer subunit: SARI_00634. Alternatively: Nitrate + Hydroquinone <=> Nitrite + Quinone + H2O (R09497, EC 1.7.5.1). Catalysed by nitrate reductase / nitrite oxidoreductase, alpha subunit: SARI_01190; nitrate reductase / nitrite oxidoreductase, beta subunit: SARI_01191; nitrate reductase gamma subunit: SARI_01193. Alternatively: 2 Ferrocytochrome + Nitrate <=> 2 Ferricytochrome + Nitrite + H2O (R03071, EC 1.9.6.1). Catalysed by nitrate reductase (cytochrome): SARI_00631.
2. Nitrite <=> Ammonia. Ammonia + 3 NAD+ + 2 H2O <=> Nitrite + 3 NADH + 3 H+ (R00787, EC 1.7.1.15). Catalysed by nitrite reductase (NADH) large subunit: SARI_04140; nitrite reductase (NADH) small subunit: SARI_04138. Alternatively: Ammonia + 2 H2O + 6 Ferricytochrome c <=> Nitrite + 6 Ferrocytochrome c + 6 H+ (R05712, EC 1.7.2.2). Catalysed by nitrite reductase (cytochrome c-552): SARI_03399.

Arginine succinyltransferase pathway, arginine => glutamate (module M00879, complete in this genome)
1. L-Arginine <=> N2-Succinyl-L-arginine. Succinyl-CoA + L-Arginine <=> CoA + N2-Succinyl-L-arginine (R00832, EC 2.3.1.109). Catalysed by arginine N-succinyltransferase: SARI_01675.
2. N2-Succinyl-L-arginine <=> N2-Succinyl-L-ornithine. N2-Succinyl-L-arginine + 2 H2O <=> N2-Succinyl-L-ornithine + CO2 + 2 Ammonia (R04189, EC 3.5.3.23). Catalysed by succinylarginine dihydrolase: SARI_01673.
3. N2-Succinyl-L-ornithine <=> N-Succinyl-L-glutamate 5-semialdehyde. N2-Succinyl-L-ornithine + 2-Oxoglutarate <=> N-Succinyl-L-glutamate 5-semialdehyde + L-Glutamate (R04217, EC 2.6.1.81). Catalysed by succinylornithine aminotransferase: SARI_01676.
4. N-Succinyl-L-glutamate 5-semialdehyde <=> N-Succinyl-L-glutamate. N-Succinyl-L-glutamate 5-semialdehyde + NAD+ + H2O <=> N-Succinyl-L-glutamate + NADH + H+ (R05049, EC 1.2.1.71). Catalysed by succinylglutamic semialdehyde dehydrogenase: SARI_01674.
5. N-Succinyl-L-glutamate <=> L-Glutamate. N-Succinyl-L-glutamate + H2O <=> L-Glutamate + Succinate (R00411, EC 3.5.1.96). Catalysed by succinylglutamate desuccinylase: SARI_01672.

Molybdenum cofactor biosynthesis, GTP => molybdenum cofactor (module M00880, complete in this genome)
1. GTP <=> (8S)-3',8-Cyclo-7,8-dihydroguanosine 5'-triphosphate. GTP + S-Adenosyl-L-methionine + Reduced acceptor <=> (8S)-3',8-Cyclo-7,8-dihydroguanosine 5'-triphosphate + 5'-Deoxyadenosine + L-Methionine + Acceptor (R09394, EC 4.1.99.22). Catalysed by GTP 3',8-cyclase: SARI_02123.
2. (8S)-3',8-Cyclo-7,8-dihydroguanosine 5'-triphosphate <=> Precursor Z. (8S)-3',8-Cyclo-7,8-dihydroguanosine 5'-triphosphate + H2O <=> Precursor Z + Diphosphate (R11372, EC 4.6.1.17). Catalysed by cyclic pyranopterin monophosphate synthase: SARI_02121.
3. Precursor Z <=> Molybdopterin. Precursor Z + 2 Thiocarboxy-[sulfur-carrier protein] <=> Molybdopterin + 2 Sulfur-carrier protein (R09395, EC 2.8.1.12). Catalysed by molybdopterin synthase catalytic subunit: SARI_02119.
4. Molybdopterin <=> Adenylated molybdopterin. ATP + Molybdopterin <=> Diphosphate + Adenylated molybdopterin (R09726, EC 2.7.7.75). Catalysed by molybdopterin adenylyltransferase: SARI_02122; molybdopterin adenylyltransferase: SARI_02983.
5. Adenylated molybdopterin <=> Molybdoenzyme molybdenum cofactor. Adenylated molybdopterin + Molybdate <=> Molybdoenzyme molybdenum cofactor + AMP + H2O (R09735, EC 2.10.1.1). Catalysed by molybdopterin molybdotransferase: SARI_02077.

Adenine ribonucleotide biosynthesis, IMP => ADP,ATP (module M00049, complete in this genome)
1. IMP <=> N6-(1,2-Dicarboxyethyl)-AMP. GTP + IMP + L-Aspartate <=> GDP + Orthophosphate + N6-(1,2-Dicarboxyethyl)-AMP (R01135, EC 6.3.4.4). Catalysed by adenylosuccinate synthase: SARI_03265.
2. N6-(1,2-Dicarboxyethyl)-AMP <=> AMP. N6-(1,2-Dicarboxyethyl)-AMP <=> Fumarate + AMP (R01083, EC 4.3.2.2). Catalysed by adenylosuccinate lyase: SARI_01758.
3. AMP <=> ADP. ATP + AMP <=> 2 ADP (R00127, EC 2.7.4.3). Catalysed by adenylate kinase: SARI_02446.
4. ADP <=> ATP. ATP + NDP <=> ADP + Nucleoside triphosphate (R00331, EC 2.7.4.6). Catalysed by nucleoside-diphosphate kinase: SARI_00351.

Polyamine biosynthesis, arginine => agmatine => putrescine => spermidine (module M00133, complete in this genome)
1. L-Arginine <=> Agmatine. L-Arginine <=> Agmatine + CO2 (R00566, EC 4.1.1.19). Catalysed by arginine decarboxylase: SARI_03361; arginine decarboxylase: SARI_04559.
2. Agmatine <=> Putrescine. Agmatine + H2O <=> Putrescine + Urea (R01157, EC 3.5.3.11). Catalysed by agmatinase: SARI_04560.
3. New starting compound: S-Adenosyl-L-methionine <=> S-Adenosylmethioninamine. S-Adenosyl-L-methionine + H+ <=> S-Adenosylmethioninamine + CO2 (R00178, EC 4.1.1.50). Catalysed by S-adenosylmethionine decarboxylase: SARI_02829.
4. S-Adenosylmethioninamine + Putrescine <=> Spermidine. S-Adenosylmethioninamine + Putrescine <=> 5'-Methylthioadenosine + Spermidine (R01920, EC 2.5.1.16). Catalysed by spermidine synthase: SARI_02828.

CMP-KDO biosynthesis, ribulose-5P => CMP-KDO (module M00063, complete in this genome)
1. D-Ribulose 5-phosphate <=> D-Arabinose 5-phosphate. D-Arabinose 5-phosphate <=> D-Ribulose 5-phosphate (R01530, EC 5.3.1.13). Catalysed by arabinose-5-phosphate isomerase: SARI_04310.
2. D-Arabinose 5-phosphate <=> 3-Deoxy-D-manno-octulosonate 8-phosphate. 3-Deoxy-D-manno-octulosonate 8-phosphate + Orthophosphate <=> Phosphoenolpyruvate + D-Arabinose 5-phosphate + H2O (R03254, EC 2.5.1.55). Catalysed by 2-dehydro-3-deoxyphosphooctonate aldolase (KDO 8-P synthase): SARI_01181.
3. 3-Deoxy-D-manno-octulosonate 8-phosphate <=> 3-Deoxy-D-manno-octulosonate. 3-Deoxy-D-manno-octulosonate 8-phosphate + H2O <=> 3-Deoxy-D-manno-octulosonate + Orthophosphate (R03350, EC 3.1.3.45). Catalysed by 3-deoxy-D-manno-octulosonate 8-phosphate phosphatase (KDO 8-P phosphatase): SARI_04309.
4. 3-Deoxy-D-manno-octulosonate <=> CMP-3-deoxy-D-manno-octulosonate. CTP + 3-Deoxy-D-manno-octulosonate <=> Diphosphate + CMP-3-deoxy-D-manno-octulosonate (R03351, EC 2.7.7.38). Catalysed by 3-deoxy-manno-octulosonate cytidylyltransferase (CMP-KDO synthetase): SARI_01974.

Histidine degradation, histidine => N-formiminoglutamate => glutamate (module M00045, complete in this genome)
1. L-Histidine <=> Urocanate. L-Histidine <=> Urocanate + Ammonia (R01168, EC 4.3.1.3). Catalysed by histidine ammonia-lyase: SARI_02135.
2. Urocanate <=> 4-Imidazolone-5-propanoate. 4-Imidazolone-5-propanoate <=> Urocanate + H2O (R02914, EC 4.2.1.49). Catalysed by urocanate hydratase: SARI_02136.
3. 4-Imidazolone-5-propanoate <=> N-Formimino-L-glutamate. 4-Imidazolone-5-propanoate + H2O <=> N-Formimino-L-glutamate (R02288, EC 3.5.2.7). Catalysed by imidazolonepropionase: SARI_02139.
4. N-Formimino-L-glutamate <=> N-Formyl-L-glutamate. Reaction R02286. No gene is listed for this step.
5. N-Formyl-L-glutamate <=> L-Glutamate. Reaction R00525. No gene is listed for this step.
  Alternative to steps 4-5: N-Formimino-L-glutamate <=> L-Glutamate. N-Formimino-L-glutamate + H2O <=> L-Glutamate + Formamide (R02285, EC 3.5.3.8). Catalysed by formiminoglutamase: SARI_02138.

Assimilatory sulfate reduction, sulfate => H2S (module M00176, complete in this genome)
1. Sulfate <=> Adenylyl sulfate. ATP + Sulfate <=> Diphosphate + Adenylyl sulfate (R00529, EC 2.7.7.4). Catalysed by sulfate adenylyltransferase subunit 1: SARI_00022; sulfate adenylyltransferase subunit 2: SARI_00021.
2. Adenylyl sulfate <=> 3'-Phosphoadenylyl sulfate. ATP + Adenylyl sulfate <=> ADP + 3'-Phosphoadenylyl sulfate (R00509, EC 2.7.1.25). Catalysed by adenylylsulfate kinase: SARI_00023.
3. 3'-Phosphoadenylyl sulfate <=> Sulfite. Thioredoxin + 3'-Phosphoadenylyl sulfate <=> Thioredoxin disulfide + Sulfite + Adenosine 3',5'-bisphosphate (R02021, EC 1.8.4.8). Catalysed by phosphoadenosine phosphosulfate reductase: SARI_00016.
4. Sulfite <=> Hydrogen sulfide. Hydrogen sulfide + 3 NADP+ + 3 H2O <=> Sulfite + 3 NADPH + 3 H+ (R00858, EC 1.8.1.2). Catalysed by sulfite reductase (NADPH) flavoprotein alpha-component: SARI_00014; sulfite reductase (NADPH) hemoprotein beta-component: SARI_00015; anaerobic sulfite reductase subunit C: SARI_00327; anaerobic sulfite reductase subunit A: SARI_00329; anaerobic sulfite reductase subunit B: SARI_00328.

Glycine cleavage system (module M00621, complete in this genome)
1. Glycine + Lipoylprotein <=> [Protein]-S8-aminomethyldihydrolipoyllysine + CO2 (R03425, EC 1.4.4.2). Catalysed by glycine cleavage system P protein (glycine dehydrogenase): SARI_04598.
2. [Protein]-S8-aminomethyldihydrolipoyllysine + Tetrahydrofolate <=> Dihydrolipoylprotein + 5,10-Methylenetetrahydrofolate + Ammonia (R04125, EC 2.1.2.10). Catalysed by glycine cleavage system T protein (aminomethyltransferase): SARI_04596.
3. Dihydrolipoylprotein <=> Lipoylprotein. Dihydrolipoylprotein + NAD+ <=> Lipoylprotein + NADH + H+ (R03815, EC 1.8.1.4). Catalysed by dihydrolipoyl dehydrogenase: SARI_02839.
4. From the substrate of step 2: Glycine + Tetrahydrofolate <=> Ammonia + 5,10-Methylenetetrahydrofolate. Glycine + Tetrahydrofolate + NAD+ <=> 5,10-Methylenetetrahydrofolate + Ammonia + CO2 + NADH + H+ (R01221, EC 1.4.1.27). Catalysed by glycine cleavage system P protein (glycine dehydrogenase): SARI_04598; dihydrolipoyl dehydrogenase: SARI_02839; glycine cleavage system T protein (aminomethyltransferase): SARI_04596; glycine cleavage system H protein: SARI_04597.

Galactose degradation, Leloir pathway, galactose => alpha-D-glucose-1P (module M00632, complete in this genome)
1. D-Galactose <=> alpha-D-Galactose (R10619, EC 5.1.3.3). Catalysed by aldose 1-epimerase: SARI_02169, SARI_03646.
2. alpha-D-Galactose <=> alpha-D-Galactose 1-phosphate. ATP + alpha-D-Galactose <=> ADP + alpha-D-Galactose 1-phosphate (R01092, EC 2.7.1.6). Catalysed by galactokinase: SARI_02168.
3. alpha-D-Galactose 1-phosphate + UDP-glucose <=> UDP-alpha-D-galactose + D-Glucose 1-phosphate. UDP-glucose + alpha-D-Galactose 1-phosphate <=> D-Glucose 1-phosphate + UDP-alpha-D-galactose (R00955, EC 2.7.7.12). Catalysed by UDPglucose--hexose-1-phosphate uridylyltransferase: SARI_02167.
4. UDP-alpha-D-galactose <=> UDP-glucose. UDP-glucose <=> UDP-alpha-D-galactose (R00291, EC 5.1.3.2). Catalysed by UDP-glucose 4-epimerase: SARI_02165.

Leucine biosynthesis, 2-oxoisovalerate => 2-oxoisocaproate (module M00432, complete in this genome)
1. 3-Methyl-2-oxobutanoic acid + Acetyl-CoA <=> alpha-Isopropylmalate. alpha-Isopropylmalate + CoA <=> Acetyl-CoA + 3-Methyl-2-oxobutanoic acid + H2O (R01213, EC 2.3.3.13). Catalysed by 2-isopropylmalate synthase: SARI_02889.
2. alpha-Isopropylmalate => (2R,3S)-3-Isopropylmalate. alpha-Isopropylmalate <=> 2-Isopropylmaleate + H2O (R03968, EC 4.2.1.33). Catalysed by 3-isopropylmalate/(R)-2-methylmalate dehydratase large subunit: SARI_02891; 3-isopropylmalate/(R)-2-methylmalate dehydratase small subunit: SARI_02892. Then: (2R,3S)-3-Isopropylmalate <=> 2-Isopropylmaleate + H2O (R04001, EC 4.2.1.33). Catalysed by 3-isopropylmalate/(R)-2-methylmalate dehydratase large subunit: SARI_02891; 3-isopropylmalate/(R)-2-methylmalate dehydratase small subunit: SARI_02892.
3. (2R,3S)-3-Isopropylmalate <=> 4-Methyl-2-oxopentanoate. (2R,3S)-3-Isopropylmalate + NAD+ <=> (2S)-2-Isopropyl-3-oxosuccinate + NADH + H+ (R04426, EC 1.1.1.85). Catalysed by 3-isopropylmalate dehydrogenase: SARI_02890. Then: 4-Methyl-2-oxopentanoate + CO2 <=> (2S)-2-Isopropyl-3-oxosuccinate (R01652). Non-enzymatic.

Fatty acid biosynthesis, initiation (module M00082, complete in this genome)
1. Acetyl-CoA <=> Malonyl-CoA. ATP + Acetyl-CoA + HCO3- <=> ADP + Orthophosphate + Malonyl-CoA (R00742, EC 6.4.1.2). Catalysed by acetyl-CoA carboxylase, biotin carboxylase subunit: SARI_04253; acetyl-CoA carboxylase carboxyl transferase subunit alpha: SARI_02770; acetyl-CoA carboxylase carboxyl transferase subunit beta: SARI_00533; acetyl-CoA carboxylase biotin carboxyl carrier protein: SARI_04254.
2. Malonyl-CoA <=> Malonyl-[acyl-carrier protein]. Malonyl-CoA + Acyl-carrier protein <=> CoA + Malonyl-[acyl-carrier protein] (R01626, EC 2.3.1.39). Catalysed by [acyl-carrier-protein] S-malonyltransferase: SARI_01804.
3. From the substrate of step 1: Acetyl-CoA <=> Acetyl-[acyl-carrier protein]. Reaction R01624. No gene is listed for this step.
4. Acetyl-[acyl-carrier protein] + Malonyl-[acyl-carrier protein] <=> Acetoacetyl-[acp]. Reaction R04355 (SARI_00522, SARI_01801), as in step 1 of module M00083.
  Alternative to steps 3-4: Acetyl-CoA + Malonyl-[acyl-carrier protein] <=> Acetoacetyl-[acp]. Acetyl-CoA + Malonyl-[acyl-carrier protein] <=> Acetoacetyl-[acp] + CoA + CO2 (R10707, EC 2.3.1.180). Catalysed by 3-oxoacyl-[acyl-carrier-protein] synthase III: SARI_01805.

Pyruvate oxidation, pyruvate => acetyl-CoA (module M00307, complete in this genome)
1. Pyruvate + Thiamin diphosphate => 2-(alpha-Hydroxyethyl)thiamine diphosphate. Pyruvate + Thiamin diphosphate <=> 2-(alpha-Hydroxyethyl)thiamine diphosphate + CO2 (R00014, EC 1.2.4.1, 2.2.1.6). Catalysed by pyruvate dehydrogenase E1 component: SARI_02842; acetolactate synthase I/II/III large subunit: SARI_02887, SARI_03751, SARI_03853; acetolactate synthase I/III small subunit: SARI_02886, SARI_03854; acetolactate synthase II small subunit: SARI_03750.
2. 2-(alpha-Hydroxyethyl)thiamine diphosphate + Enzyme N6-(lipoyl)lysine <=> [Dihydrolipoyllysine-residue acetyltransferase] S-acetyldihydrolipoyllysine + Thiamin diphosphate (R03270, EC 1.2.4.1). Catalysed by pyruvate dehydrogenase E1 component: SARI_02842.
3. [Dihydrolipoyllysine-residue acetyltransferase] S-acetyldihydrolipoyllysine => Acetyl-CoA + Enzyme N6-(dihydrolipoyl)lysine. Acetyl-CoA + Enzyme N6-(dihydrolipoyl)lysine <=> CoA + [Dihydrolipoyllysine-residue acetyltransferase] S-acetyldihydrolipoyllysine (R02569, EC 2.3.1.12). Catalysed by pyruvate dehydrogenase E2 component (dihydrolipoyllysine-residue acetyltransferase): SARI_02841.
  Alternative to steps 1-3: Pyruvate <=> Acetyl-CoA. Pyruvate + CoA + NAD+ <=> Acetyl-CoA + CO2 + NADH + H+ (R00209, EC 1.2.1.104). Catalysed by pyruvate dehydrogenase E1 component: SARI_02842; dihydrolipoyl dehydrogenase: SARI_02839; pyruvate dehydrogenase E2 component (dihydrolipoyllysine-residue acetyltransferase): SARI_02841. Alternatively: 2 Reduced ferredoxin + Acetyl-CoA + CO2 + 2 H+ <=> 2 Oxidized ferredoxin + Pyruvate + CoA (R01196, EC 1.2.7.1). Catalysed by pyruvate-ferredoxin/flavodoxin oxidoreductase: SARI_01334. Alternatively: Pyruvate + CoA + Oxidized flavodoxin <=> Acetyl-CoA + CO2 + Reduced flavodoxin (R10866, EC 1.2.8.1). Catalysed by pyruvate-ferredoxin/flavodoxin oxidoreductase: SARI_01334.
4. Enzyme N6-(dihydrolipoyl)lysine <=> Enzyme N6-(lipoyl)lysine. Reaction R07618 (SARI_02839), as in step 6 of module M00009.

Lipoic acid biosynthesis, plants and bacteria, octanoyl-ACP => dihydrolipoyl-E2/H (module M00881, complete in this genome)
1. Octanoyl-[acp] <=> [Lipoyl-carrier protein E2]-N6-octanoyl-L-lysine. Octanoyl-[acp] + Lipoyl-carrier protein E2 <=> [Lipoyl-carrier protein E2]-N6-octanoyl-L-lysine + Acyl-carrier protein (R12427, EC 2.3.1.181). Catalysed by lipoyl(octanoyl) transferase: SARI_02298.
2. [Lipoyl-carrier protein E2]-N6-octanoyl-L-lysine <=> Enzyme N6-(dihydrolipoyl)lysine. [Lipoyl-carrier protein E2]-N6-octanoyl-L-lysine + [Fe-S] cluster scaffold protein carrying a [4Fe-4S]2+ cluster + 2 S-Adenosyl-L-methionine + 2 Reduced [2Fe-2S] ferredoxin + 8 H+ <=> Enzyme N6-(dihydrolipoyl)lysine + [Fe-S] cluster scaffold protein + 2 Hydrogen sulfide + 4 Fe2+ + 2 L-Methionine + 2 5'-Deoxyadenosine + 2 Oxidized [2Fe-2S] ferredoxin (R12423, EC 2.8.1.8). Catalysed by lipoyl synthase: SARI_02300.
3. From the substrate of step 1: Octanoyl-[acp] <=> [Glycine cleavage system H]-N6-octanoyl-L-lysine. Octanoyl-[acp] + Glycine cleavage system H <=> [Glycine cleavage system H]-N6-octanoyl-L-lysine + Acyl-carrier protein (R12428, EC 2.3.1.181). Catalysed by lipoyl(octanoyl) transferase: SARI_02298.
4. [Glycine cleavage system H]-N6-octanoyl-L-lysine <=> Dihydrolipoylprotein. [Glycine cleavage system H]-N6-octanoyl-L-lysine + [Fe-S] cluster scaffold protein carrying a [4Fe-4S]2+ cluster + 2 S-Adenosyl-L-methionine + 2 Reduced [2Fe-2S] ferredoxin + 8 H+ <=> Dihydrolipoylprotein + [Fe-S] cluster scaffold protein + 2 Hydrogen sulfide + 4 Fe2+ + 2 L-Methionine + 2 5'-Deoxyadenosine + 2 Oxidized [2Fe-2S] ferredoxin (R12424, EC 2.8.1.8). Catalysed by lipoyl synthase: SARI_02300.

Aerobactin biosynthesis, lysine => aerobactin (module M00918, complete in this genome)
1. L-Lysine <=> N6-Hydroxy-L-lysine. L-Lysine + Oxygen + NADPH + H+ <=> N6-Hydroxy-L-lysine + NADP+ + H2O (R00448, EC 1.14.13.59). Catalysed by lysine N6-hydroxylase: SARI_02155.
2. N6-Hydroxy-L-lysine <=> N6-Acetyl-N6-hydroxy-L-lysine. Acetyl-CoA + N6-Hydroxy-L-lysine <=> CoA + N6-Acetyl-N6-hydroxy-L-lysine (R03168, EC 2.3.1.102). Catalysed by acetyl CoA:N6-hydroxylysine acetyl transferase: SARI_02153.
3. N6-Acetyl-N6-hydroxy-L-lysine + Citrate <=> N2-Citryl-N6-acetyl-N6-hydroxy-L-lysine. Citrate + N6-Acetyl-N6-hydroxy-L-lysine + ATP <=> N2-Citryl-N6-acetyl-N6-hydroxy-L-lysine + AMP + Diphosphate (R10090, EC 6.3.2.38). Catalysed by N2-citryl-N6-acetyl-N6-hydroxylysine synthase: SARI_02152.
4. N2-Citryl-N6-acetyl-N6-hydroxy-L-lysine <=> Aerobactin. N2-Citryl-N6-acetyl-N6-hydroxy-L-lysine + N6-Acetyl-N6-hydroxy-L-lysine + ATP <=> Aerobactin + AMP + Diphosphate (R10091, EC 6.3.2.39). Catalysed by aerobactin synthase: SARI_02154.

Thiamine salvage pathway, HMP/HET => TMP (module M00899, complete in this genome)
1. 5-(2-Hydroxyethyl)-4-methylthiazole <=> 4-Methyl-5-(2-phosphooxyethyl)thiazole. ATP + 5-(2-Hydroxyethyl)-4-methylthiazole <=> ADP + 4-Methyl-5-(2-phosphooxyethyl)thiazole (R04448, EC 2.7.1.50). Catalysed by hydroxyethylthiazole kinase: SARI_00752.
2. New starting compound: 4-Amino-5-hydroxymethyl-2-methylpyrimidine <=> 4-Amino-2-methyl-5-(phosphooxymethyl)pyrimidine. ATP + 4-Amino-5-hydroxymethyl-2-methylpyrimidine <=> ADP + 4-Amino-2-methyl-5-(phosphooxymethyl)pyrimidine (R03471, EC 2.7.1.49). Catalysed by hydroxymethylpyrimidine/phosphomethylpyrimidine kinase: SARI_00753.
3. 4-Amino-2-methyl-5-(phosphooxymethyl)pyrimidine <=> 4-Amino-5-hydroxymethyl-2-methylpyrimidine diphosphate. Reaction R04509 (SARI_00753), as in step 7 of module M00127.
4. 4-Amino-5-hydroxymethyl-2-methylpyrimidine diphosphate + 4-Methyl-5-(2-phosphooxyethyl)thiazole <=> Thiamin monophosphate. 4-Amino-5-hydroxymethyl-2-methylpyrimidine diphosphate + 4-Methyl-5-(2-phosphooxyethyl)thiazole <=> Diphosphate + Thiamin monophosphate (R03223, EC 2.5.1.3). Catalysed by thiamine-phosphate pyrophosphorylase: SARI_03495.

dTDP-D-Fuc4NAc biosynthesis, Glc-1P => dTDP-D-Fuc4NAc (module M01025, complete in this genome)
1. D-Glucose 1-phosphate <=> dTDP-glucose. dTTP + D-Glucose 1-phosphate <=> Diphosphate + dTDP-glucose (R02328, EC 2.7.7.24). Catalysed by glucose-1-phosphate thymidylyltransferase: SARI_03730.
2. dTDP-glucose <=> dTDP-4-oxo-6-deoxy-D-glucose. dTDP-glucose <=> dTDP-4-oxo-6-deoxy-D-glucose + H2O (R06513, EC 4.2.1.46). Catalysed by dTDP-glucose 4,6-dehydratase: SARI_03731.
3. dTDP-4-oxo-6-deoxy-D-glucose <=> dTDP-4-amino-4,6-dideoxy-D-galactose. dTDP-4-amino-4,6-dideoxy-D-galactose + 2-Oxoglutarate <=> dTDP-4-oxo-6-deoxy-D-glucose + L-Glutamate (R04438, EC 2.6.1.59). Catalysed by dTDP-4-amino-4,6-dideoxygalactose transaminase: SARI_03728.
